Glycerophospholipid metabolism in Escherichia coli O157:H7 str. Sakai
Subsystem of Path2Models BMID000000141309, a genome-scale metabolic model of Escherichia coli O157:H7 str. Sakai. It holds 30 reactions and 52 genes.
The model assigns no subsystems; reactions are grouped by the KEGG pathway of their KEGG reaction, so a group may be only a fragment of its pathway. Arrows are two-way because the pipeline did not curate directions.

1. CDP-diacylglycerol:L-serine 3-phosphatidyltransferase, EC 2.7.8.8
   H(+) + CMP + 3-sn-phosphatidyl-L-serine <-> a CDP-diacylglycerol + L-serine  (intracellular)
   Genes: ECs3452 or MetaCyc_GJFA_3414_MONOMER

2. CTP:phosphatidate cytidyltransferase, EC 2.7.7.41
   H(+) + diphosphate(3-) + a CDP-diacylglycerol <-> H(+) + a 1,2-diacylglycerol-3-phosphate + CTP(3-)  (intracellular)
   Genes: ECs0177 or ECs2011 or MetaCyc_GJFA_1982_MONOMER or MetaCyc_GJFA_175_MONOMER

3. acyl-CoA:1-acyl-sn-glycerol-3-phosphate 2-O-acyltransferase, EC 2.3.1.51
   a 1,2-diacylglycerol-3-phosphate + CoA <-> 1-acyl-sn-glycerol 3-phosphate + acyl-CoA  (intracellular)
   Genes: ECs3902 or MetaCyc_GJFA_3863_MONOMER

4. acyl-CoA:sn-glycerol-3-phosphate 1-O-acyltransferase, EC 2.3.1.15
   CoA + 1-acyl-sn-glycerol 3-phosphate <-> acyl-CoA + sn-glycerol 3-phosphate(2-)  (intracellular)
   Genes: ECs1468 or ECs3942 or ECs5024 or MetaCyc_GJFA_1454_MONOMER or MetaCyc_GJFA_3901_MONOMER or MetaCyc_GJFA_5027_MONOMER

5. sn-Glycero-3-phosphoethanolamine glycerophosphohydrolase, EC 3.1.4.2, 3.1.4.46
   H2O + sn-glycero-3-phosphoethanolamine zwitterion <-> H(+) + ethanolamine + sn-glycerol 3-phosphate(2-)  (intracellular)
   Genes: ECs3124 or ECs4295

6. ethanolamine ammonia-lyase (acetaldehyde-forming), EC 4.3.1.7
   NH4(+) + acetaldehyde <-> ethanolamine  (intracellular)
   Genes: ECs3311 or ECs3312 or ECs3313 or MetaCyc_GJFA_3273_MONOMER or MetaCyc_GJFA_3272_MONOMER

7. L-1-phosphatidylethanolamine:L-serine phosphatidyltransferase, EC 2.7.8.29
   ethanolamine + 3-sn-phosphatidyl-L-serine <-> sn-glycero-3-phosphoethanolamine zwitterion + L-serine  (intracellular)
   Genes: ECs5139

8. Phosphatidylethanolamine 2-acylhydrolase, EC 3.1.1.4
   H2O + sn-glycero-3-phosphoethanolamine zwitterion <-> H(+) + fatty acid anion + 1-acyl-sn-glycero-3-phosphoethanolamine  (intracellular)
   Genes: ECs4751

9. Phosphatidylcholine 1-acylhydrolase, EC 3.1.1.32
   H(+) + 2-acylglycerophosphocholine + fatty acid anion <-> H(+) + a 1,2-diacyl-sn-glycero-3-phosphocholine + H2O  (intracellular)
   Genes: ECs4751 or MetaCyc_GJFA_4733_MONOMER

10. Phosphatidylcholine 2-acylhydrolase, EC 3.1.1.4
   H(+) + fatty acid anion + 1-acylglycerophosphocholine <-> H(+) + a 1,2-diacyl-sn-glycero-3-phosphocholine + H2O  (intracellular)
   Genes: ECs4751

11. Phosphatidylserine 1-acylhydrolase, EC 3.1.1.32
   H2O + 3-sn-phosphatidyl-L-serine <-> 2-acyl-sn-glycero-3-phosphoserine + fatty acid anion  (intracellular)
   Genes: ECs4751

12. Phosphatidylethanolamine 1-acylhydrolase, EC 3.1.1.32
   H2O + sn-glycero-3-phosphoethanolamine zwitterion <-> H(+) + fatty acid anion + 2-acyl-sn-glycero-3-phosphoethanolamine  (intracellular)
   Genes: ECs4751 or MetaCyc_GJFA_4733_MONOMER

13. 1-Acyl-sn-glycero-3-phosphoethanolamine aldehydohydrolase, EC 3.1.1.5
   H2O + 1-acyl-sn-glycero-3-phosphoethanolamine <-> H(+) + sn-glycero-3-phosphoethanolamine zwitterion + fatty acid anion  (intracellular)
   Genes: ECs4755

14. L-2-Lysophosphatidylethanolamine aldehydohydrolase, EC 3.1.1.5
   H2O + 2-acyl-sn-glycero-3-phosphoethanolamine <-> sn-glycero-3-phosphoethanolamine zwitterion + fatty acid anion  (intracellular)
   Genes: ECs4755

15. R02744, EC 3.1.1.5
   H2O + 2-acylglycerophosphocholine <-> H(+) + L-alpha-glycerophosphocholine + fatty acid anion  (intracellular)
   Genes: ECs4755 or MetaCyc_GJFA_550_MONOMER or MetaCyc_GJFA_4737_MONOMER

16. 1-Acyl-sn-glycero-3-phosphocholine acylhydrolase, EC 3.1.1.4, 3.1.1.5
   H2O + 1-acylglycerophosphocholine <-> L-alpha-glycerophosphocholine + fatty acid anion  (intracellular)
   Genes: ECs4755

17. sn-Glycero-3-phosphocholine glycerophosphohydrolase, EC 3.1.4.2, 3.1.4.46
   H2O + L-alpha-glycerophosphocholine <-> H(+) + sn-glycerol 3-phosphate(2-) + choline  (intracellular)
   Genes: ECs3124 or ECs4295

18. sn-Glycerol-3-phosphate:NAD+ 2-oxidoreductase, EC 1.1.1.261, 1.1.1.8, 1.1.1.94
   H(+) + NADH(2-) + glycerone phosphate <-> sn-glycerol 3-phosphate(2-) + NAD(+)  (intracellular)
   Genes: ECs4486

19. sn-Glycerol-3-phosphate:NADP+ 2-oxidoreductase, EC 1.1.1.261, 1.1.1.94
   H(+) + NADPH + glycerone phosphate <-> NADP(+) + sn-glycerol 3-phosphate(2-)  (intracellular)
   Genes: ECs4486 or MetaCyc_GJFA_4453_MONOMER

20. sn-Glycerol-3-phosphate:(acceptor) 2-oxidoreductase, EC 1.1.5.3, 1.1.99.5
   H(+) + sn-glycerol 3-phosphate(2-) + FAD <-> H(+) + FADH2 + glycerone phosphate  (intracellular)
   Genes: ECs3126 or ECs3127 or ECs3128 or ECs4269

21. Phosphatidylglycerophosphate phosphohydrolase, EC 3.1.3.27
   H2O + 3-(3-sn-phosphatidyl)-sn-glycerol 1-phosphate <-> sn-glycerol 3-phosphate(2-) + phosphate  (intracellular)
   Genes: ECs0471 or ECs1851 or MetaCyc_GJFA_1826_MONOMER or MetaCyc_GJFA_465_MONOMER

22. CDP-diacylglycerol:sn-glycerol-3-phosphate 3-phosphatidyltransferase, EC 2.7.8.5
   H(+) + CMP + 3-(3-sn-phosphatidyl)-sn-glycerol 1-phosphate <-> a CDP-diacylglycerol + sn-glycerol 3-phosphate(2-)  (intracellular)
   Genes: ECs2650 or MetaCyc_GJFA_2619_MONOMER

23. CDP-diacylglycerol phosphatidylhydrolase, EC 3.6.1.26
   H2O + a CDP-diacylglycerol <-> 2 H(+) + a 1,2-diacylglycerol-3-phosphate + CMP  (intracellular)
   Genes: ECs4843 or MetaCyc_GJFA_4833_MONOMER

24. ATP:1,2-diacylglycerol 3-phosphotransferase, EC 2.7.1.107
   H(+) + a 1,2-diacylglycerol-3-phosphate + ADP <-> ATP + 1,2-diacyl-sn-glycerol  (intracellular)
   Genes: ECs1316 or ECs5025 or MetaCyc_GJFA_1309_MONOMER or MetaCyc_GJFA_5028_MONOMER

25. 1,2-diacyl-sn-glycerol 3-phosphate phosphohydrolase, EC 3.1.3.4, 3.1.3.81
   1,2-diacyl-sn-glycerol + phosphate <-> a 1,2-diacylglycerol-3-phosphate + H2O  (intracellular)
   Genes: ECs1316 or ECs5025

26. CTP:1,2-diacyl-sn-glycerol 3-phosphotransferase, EC 2.7.1.174
   H(+) + a 1,2-diacylglycerol-3-phosphate + CDP <-> 1,2-diacyl-sn-glycerol + CTP(3-)  (intracellular)
   Genes: ECs1316 or ECs5025

27. CDP-diacylglycerol:phosphatidylglycerol 3-phosphatidyltransferase, EC 2.7.8.-, 2.7.8.5
   H(+) + CMP + a cardiolipin <-> a CDP-diacylglycerol + sn-glycerol 3-phosphate(2-)  (intracellular)
   Genes: ECs0867 or ECs1749 or MetaCyc_GJFA_1733_MONOMER

28. R07390, EC 2.7.8.-
   alditol + a cardiolipin <-> 2 sn-glycerol 3-phosphate(2-)  (intracellular)
   Genes: ECs0867 or ECs1749 or MetaCyc_GJFA_866_MONOMER or MetaCyc_GJFA_1733_MONOMER

29. Phsophatidyl-L-serine carboxy-lyase, EC 4.1.1.65
   H(+) + 3-sn-phosphatidyl-L-serine <-> CO(2) + sn-glycero-3-phosphoethanolamine zwitterion  (intracellular)
   Genes: ECs5139 or MetaCyc_GJFA_5146_MONOMER

30. 2-Acyl-sn-glycero-3-phosphoethanolamine O-acyltransferase, EC 2.3.1.40
   2-acyl-sn-glycero-3-phosphoethanolamine + acyl-[acyl-carrier protein] <-> sn-glycero-3-phosphoethanolamine zwitterion + holo-[acyl-carrier protein]  (intracellular)
   Genes: ECs3693 or MetaCyc_GJFA_3661_MONOMER

Genes: ECs3452, MetaCyc_GJFA_3414_MONOMER, ECs3902, MetaCyc_GJFA_3863_MONOMER, ECs1468, ECs3942, ECs5024, MetaCyc_GJFA_1454_MONOMER, MetaCyc_GJFA_3901_MONOMER, MetaCyc_GJFA_5027_MONOMER, ECs1316, ECs5025, MetaCyc_GJFA_1309_MONOMER, MetaCyc_GJFA_5028_MONOMER, ECs4751, MetaCyc_GJFA_4733_MONOMER, ECs3124, ECs4295, ECs4486, MetaCyc_GJFA_4453_MONOMER, ECs3126, ECs3127, ECs3128, ECs4269, ECs3311, ECs3312, ECs3313, MetaCyc_GJFA_3273_MONOMER, MetaCyc_GJFA_3272_MONOMER, ECs0471, ECs1851, MetaCyc_GJFA_1826_MONOMER, MetaCyc_GJFA_465_MONOMER, ECs4755, ECs0177, ECs2011, MetaCyc_GJFA_1982_MONOMER, MetaCyc_GJFA_175_MONOMER, MetaCyc_GJFA_550_MONOMER, MetaCyc_GJFA_4737_MONOMER, ECs5139, MetaCyc_GJFA_5146_MONOMER, ECs3693, MetaCyc_GJFA_3661_MONOMER, ECs4843, MetaCyc_GJFA_4833_MONOMER, ECs2650, MetaCyc_GJFA_2619_MONOMER, ECs0867, ECs1749, MetaCyc_GJFA_1733_MONOMER, MetaCyc_GJFA_866_MONOMER